Beta oxidation of phytanic acid (peroxisomal) in Homo sapiens
Subsystem of blankName (saracardoso/Metabolic_Models), a genome-scale metabolic model of Homo sapiens. It holds 21 reactions and 24 genes.

1. MAR03480, EC 6.2.1.24
   AMP + phytanoyl-CoA + PPi ⇌ ATP + CoA + phytanic acid  (cytosol)
   Genes: SLC27A2
   Evidence: PMID 11356164, 11356164
   KEGG R03631; MetaNetX MNXR103785, MNXR108311

2. MAR03482, EC 6.2.1.24
   AMP + phytanoyl-CoA + PPi → ATP + CoA + phytanic acid  (peroxisome)
   Genes: SLC27A2
   Evidence: PMID 11356164, 11356164, 10198260
   KEGG R03631; MetaNetX MNXR108311 Closed in the default model.

3. MAR03484, EC 1.14.11.18
   AKG + O2 + phytanoyl-CoA → 2-hydroxyphytanoyl-CoA + CO2 + succinate  (peroxisome)
   Genes: PHYH
   Evidence: PMID 8954107, 8954107, 16186124, 11555634
   KEGG R05722; MetaNetX MNXR109782

4. MAR03486, EC 4.1.-.-
   2-hydroxyphytanoyl-CoA → 2(S)-pristanal + formyl-CoA  (peroxisome)
   Genes: HACL1 or KRTAP11-1
   Evidence: PMID 10468558, 10468558, 9166898
   MetaNetX MNXR118525

5. MAR03488, EC 1.14.11.18
   2(S)-pristanal + H2O + NAD+ → (2R,6S,10S)-pristanate + 2 H+ + NADH  (peroxisome)
   Genes: PHYH
   Evidence: PMID 9662422, 9662422, 11356164, 11356164
   MetaNetX MNXR95747 Closed in the default model.

6. MAR03489, EC 6.2.1.3
   (2R,6S,10S)-pristanate + ATP + CoA → (2S)-pristanoyl-CoA + AMP + PPi  (peroxisome)
   Genes: ACSL4 or ACSBG1 or ACOT2 or ACSL3 or ACSBG2 or SLC27A2 or ACSL1 or ACSL6 or ACOT4 or ACSL5 or MEIKIN
   Evidence: PMID 11356164, 11356164 Closed in the default model.

7. MAR03498, EC 1.3.3.6
   (2S)-pristanoyl-CoA + O2 → H2O2 + trans-2,3-dehydropristanoyl-CoA  (peroxisome)
   Genes: ACOX3 or ACOX1
   Evidence: PMID 11356164, 9271077, 11356164, 8387517, 8943006, 15599942
   MetaNetX MNXR124340

8. MAR03501, EC 4.2.1.17
   H2O + trans-2,3-dehydropristanoyl-CoA → 3-hydroxypristanoyl-CoA  (peroxisome)
   Genes: HADHA and EHHADH and ECI1 and ECI2
   Evidence: PMID 11060359, 16385454, 8902629, 9089413
   MetaNetX MNXR124341

9. MAR03503, EC 1.1.1.35, 1.1.1.211
   3-hydroxypristanoyl-CoA + NAD+ → 3-ketopristanoyl-CoA + H+ + NADH  (peroxisome)
   Genes: ACAA1 and EHHADH and HSD17B4
   Evidence: PMID 11060359, 16385454, 8902629, 9089413

10. MAR03505, EC 2.3.1.154
   3-ketopristanoyl-CoA + CoA → 4,8,12-trimethyltridecanoyl-CoA + propanoyl-CoA  (peroxisome)
   Genes: ACAA1 and MYO5B
   Evidence: PMID 10706581, 16685654
   KEGG R05330; MetaNetX MNXR109488

11. MAR03506, EC 1.3.3.6
   4,8,12-trimethyltridecanoyl-CoA + O2 → (4R,8R,12R)-trimethyl-(2E)-tridecenoyl-CoA + H2O2  (peroxisome)
   Genes: ACOX3 or ACOX1
   Evidence: PMID 11356164, 9271077, 11356164, 9271077, 9469587

12. MAR03508, EC 4.2.1.17
   (4R,8R,12R)-trimethyl-(2E)-tridecenoyl-CoA + H2O → 3(R)-hydroxy-(4R,8R,12R)-trimethyl-tridecanoyl-CoA  (peroxisome)
   Genes: HADHA and EHHADH and ECI1 and ECI2
   Evidence: PMID 11060359, 11060359

13. MAR03509, EC 1.1.1.35, 1.1.1.211
   3(R)-hydroxy-(4R,8R,12R)-trimethyl-tridecanoyl-CoA + NAD+ → 3-oxo-(4R,8R,12R)-trimethyl-tridecanoyl-CoA + H+ + NADH  (peroxisome)
   Genes: ACAA1 and EHHADH and HSD17B4
   Evidence: PMID 11060359, 11060359

14. MAR03510, EC 2.3.1.16
   3-oxo-(4R,8R,12R)-trimethyl-tridecanoyl-CoA + CoA → (2R,6R,10R)-trimethyl-hendecanoyl-CoA + acetyl-CoA  (peroxisome)
   Genes: ACAA1 and MYO5B
   Evidence: PMID 11060359, 11060359

15. MAR03511, EC 5.1.99.4
   (2R,6R,10R)-trimethyl-hendecanoyl-CoA → (2S,6R,10R)-trimethyl-hendecanoyl-CoA  (peroxisome)
   Genes: AMACR
   Evidence: PMID 11060359, 11060359

16. MAR03512, EC 1.3.3.6
   (2S,6R,10R)-trimethyl-hendecanoyl-CoA + O2 → (2S,6R,10R)-trimethyl-(2E)-hendecenoyl-CoA + H2O2  (peroxisome)
   Genes: ACOX3 or ACOX1
   Evidence: PMID 11356164, 9271077, 11356164, 9271077

17. MAR03513, EC 4.2.1.17
   (2S,6R,10R)-trimethyl-(2E)-hendecenoyl-CoA + H2O → 3(R)-hydroxy-(2S,6R,10)-trimethyl-hendecanoyl-CoA  (peroxisome)
   Genes: HADHA and EHHADH and ECI1 and ECI2
   Evidence: PMID 11060359, 11060359

18. MAR03514, EC 1.1.1.35, 1.1.1.211
   3(R)-hydroxy-(2S,6R,10)-trimethyl-hendecanoyl-CoA + NAD+ → 3-oxo-(2S,6R,10R)-trimethyl-hendecanoyl-CoA + H+ + NADH  (peroxisome)
   Genes: ACAA1 and EHHADH and HSD17B4
   Evidence: PMID 11060359, 11060359

19. MAR03515, EC 2.3.1.154
   3-oxo-(2S,6R,10R)-trimethyl-hendecanoyl-CoA + CoA → 4(R),8-dimethyl-nonanoyl-CoA + propanoyl-CoA  (peroxisome)
   Genes: ACAA1 and MYO5B
   Evidence: PMID 11060359, 11060359

20. MAR03491, EC 5.1.99.4
   (2R)-pristanoyl-CoA → (2S)-pristanoyl-CoA  (peroxisome)
   Genes: AMACR
   Evidence: PMID 11060344, 11060359, 7649182
   Rhea 40450, 40447; MetaNetX MNXR124916 Closed in the default model.

21. MAR03493, EC 6.2.1.-
   (2R)-pristanoyl-CoA + AMP + PPi → ATP + CoA + pristanic acid  (peroxisome)
   Genes: SLC27A2
   Evidence: PMID 11356164, 11356164, 10198260
   MetaNetX MNXR103786, MNXR123753 Closed in the default model.

Genes: SLC27A2, PHYH, HACL1, KRTAP11-1, ACSL4, ACSBG1, ACOT2, ACSL3, ACSBG2, ACSL1, ACSL6, ACOT4, ACSL5, MEIKIN, AMACR, ACOX3, ACOX1, HADHA, EHHADH, ECI1, ECI2, ACAA1, HSD17B4, MYO5B